Photobacterium profundum SS9 (ModelSEED/ProjectNotebooks): Pyruvate metabolism
Organism: Photobacterium profundum SS9
12 reactions and 23 genes.
The model file names no subsystems; reactions are grouped by the subsystem or pathway that their identifiers have in BiGG, VMH, KEGG or MetaCyc, so a group may be only a fragment of its pathway.

- H2O + Glyoxalate + Acetyl-CoA -> L-Malate + H+ + CoA in the cytosol. L-Malate glyoxylate-lyase (CoA-acetylating) (EC 2.3.3.9, 4.1.3.2), encoded by peg_4533 or peg_2961.
- NAD + L-Malate -> NADH + CO2 + Pyruvate in the cytosol. (S)-Malate:NADP+ oxidoreductase(oxaloacetate-decarboxylating) (EC 1.1.1.38, 1.1.1.39), encoded by peg_1460 or peg_419 or peg_4263.
- NAD + D-Lactate <-> NADH + H+ + Pyruvate in the cytosol. (R)-Lactate:NAD+ oxidoreductase (EC 1.1.1.28), encoded by peg_3449.
- Formate + Acetyl-CoA <-> CoA + Pyruvate in the cytosol. Acetyl-CoA:formate C-acetyltransferase (EC 2.3.1.54), encoded by peg_2782 or peg_5013.
- 2 Cytochrome c3+ + D-Lactate <-> 2 Cytochrome c2+ + 2 H+ + Pyruvate in the cytosol. (R)-Lactate:ferricytochrome-c 2-oxidoreductase (EC 1.1.2.4), encoded by peg_4487.
- H2O + ATP + Pyruvate -> Phosphate + AMP + Phosphoenolpyruvate + H+ in the cytosol. ATP:pyruvate,water phosphotransferase (EC 2.7.9.2), encoded by peg_4014 or peg_4289.
- Phosphate + Oxaloacetate + 2 H+ <-> H2O + Phosphoenolpyruvate + CO2 in the cytosol. Orthophosphate:oxaloacetate carboxyl-lyase (phosphorylating) (EC 4.1.1.31), encoded by peg_2489.
- NADP + L-Malate -> NADPH + CO2 + Pyruvate in the cytosol. (S)-Malate:NADP+ oxidoreductase(oxaloacetate-decarboxylating) (EC 1.1.1.40), encoded by peg_2482.
- (R)-S-Lactoylglutathione <-> 2-Oxopropanal + GSH in the cytosol. (R)-S-Lactoylglutathione methylglyoxal-lyase (isomerizing) (EC 4.4.1.5), encoded by peg_4841 or peg_961.
- Oxaloacetate + H+ -> CO2 + Pyruvate in the cytosol. Oxaloacetate carboxy-lyase (EC 1.1.1.38, 1.1.1.40, 4.1.1.112), encoded by peg_4555 or peg_4556 or peg_4557 or peg_5288 or peg_5287 or peg_5286.
- (R)-S-Lactoylglutathione + H2O -> GSH + D-Lactate + H+ in the cytosol. S-(2-Hydroxyacyl)glutathione hydrolase (EC 3.1.2.6), encoded by peg_5162.
- H2O + Acetylphosphate -> Phosphate + Acetate + 2 H+ in the cytosol. Acetyl phosphate phosphohydrolase (EC 3.6.1.7), encoded by peg_4457.

Genes: peg_4533, peg_2961, peg_3449, peg_4841, peg_961, peg_2782, peg_5013, peg_1460, peg_419, peg_4263, peg_4487, peg_4014, peg_4289, peg_4555, peg_4556, peg_4557, peg_5288, peg_5287, peg_5286, peg_2482, peg_5162, peg_4457, peg_2489